One subsystem of m9-EX_glc__D_e:10.0-deletion_crpContext_Model (extrevaro/e-merlin), a genome-scale metabolic model of Escherichia coli str. K-12 substr. MG1655: 12 reactions and 24 genes.
The model file names no subsystems; reactions are grouped by the subsystem or pathway that their identifiers have in BiGG, VMH, KEGG or MetaCyc, so a group may be only a fragment of its pathway.

1. Alanyl aminopeptidase (cys-gly), EC 3.4.11.1, 3.4.11.2, 3.4.11.23
   Cys Gly C5H10N2O3S + H2O -> L-Cysteine + Glycine  (cytosol)
   Genes: pepD or pepN or pepB or pepA

2. Cysteine Desulfhydrase, EC 4.4.1.1, 4.4.1.28, 4.4.1.8
   L-Cysteine + H2O -> Hydrogen sulfide + Ammonium + Pyruvate  (cytosol)
   Genes: metC or tnaA

3. Cysteine synthase, EC 2.5.1.47, 2.5.1.65
   O-Acetyl-L-serine + Hydrogen sulfide -> Acetate + L-Cysteine + H+  (cytosol)
   Genes: cysK or cysM

4. L-cysteine sulfinic acid desulfurase, EC 4.1.1.12, 4.4.1.1
   3-Sulfino-L-alanine + 2 H+ -> L-Alanine + Sulfur dioxide  (cytosol)
   Genes: csdA

5. 3-mercaptopyruvate sulfurtransferase, EC 2.8.1.2
   Hydrogen cyanide + Mercaptopyruvate -> H+ + Thiocyanate + Pyruvate  (cytosol)
   Genes: sseA

6. Sulfate adenyltransferase, EC 2.7.7.4
   ATP C10H12N5O13P3 + GTP C10H12N5O14P3 + H2O + Sulfate -> Adenosine 5'-phosphosulfate + GDP C10H12N5O11P2 + Phosphate + Diphosphate  (cytosol)
   Genes: cysN and cysD

7. Adenylyl-sulfate kinase, EC 2.7.1.25
   Adenosine 5'-phosphosulfate + ATP C10H12N5O13P3 -> ADP C10H12N5O10P2 + H+ + 3'-Phosphoadenylyl sulfate  (cytosol)
   Genes: cysC

8. Phosphoadenylyl-sulfate reductase (thioredoxin), EC 1.8.4.8
   3'-Phosphoadenylyl sulfate + Reduced thioredoxin -> 2 H+ + Adenosine 3',5'-bisphosphate + Oxidized thioredoxin + Sulfite  (cytosol)
   Genes: (trxC and cysH) or (cysH and trxA)

9. 3',5'-bisphosphate nucleotidase, EC 3.1.3.7, 3.1.3.97
   H2O + Adenosine 3',5'-bisphosphate -> AMP C10H12N5O7P + Phosphate  (cytosol)
   Genes: cysQ

10. Sulfite reductase (NADPH2), EC 1.8.1.2
   5 H+ + 3 Nicotinamide adenine dinucleotide phosphate - reduced + Sulfite -> 3 H2O + Hydrogen sulfide + 3 Nicotinamide adenine dinucleotide phosphate  (cytosol)
   Genes: cysI and cysJ

11. Phosphoadenylyl-sulfate reductase (glutaredoxin), EC 1.8.4.8
   Glutaredoxin (reduced) + 3'-Phosphoadenylyl sulfate -> Glutaredoxin (oxidized) + 2 H+ + Adenosine 3',5'-bisphosphate + Sulfite  (cytosol)
   Genes: (grxA and cysH) or (grxB and cysH) or (grxD and cysH) or (cysH and grxC)

12. Serine O-acetyltransferase, EC 2.3.1.30
   Acetyl-CoA + L-Serine <-> O-Acetyl-L-serine + Coenzyme A  (cytosol)
   Genes: cysE

Genes: cysC, pepD, pepN, pepB, pepA, cysQ, metC, tnaA, cysK, cysM, csdA, sseA, trxC, cysH, trxA, grxA, grxB, grxD, grxC, cysN, cysD, cysE, cysI, cysJ

Subsystem: Cysteine Metabolism